Limonene and pinene degradation in Roseiflexus sp. (strain RS-1)
Subsystem of Path2Models BMID000000140693, a genome-scale metabolic model of Roseiflexus sp. (strain RS-1). It holds 3 reactions and 3 genes.
The model assigns no subsystems; reactions are grouped by the KEGG pathway of their KEGG reaction, so a group may be only a fragment of its pathway. Arrows are two-way because the pipeline did not curate directions.

reaction | equation | compartment | EC | gene rule | PMID
MNXR60106_i: alpha-Pinene dehydrogenase | H2O + Myrtenol + an oxidized electron acceptor <-> AH2 + dioxygen + alpha-pinene | intracellular | 1.14.-.- | RoseRS_0765 | -
MNXR60109_i: alpha-Pinene monooxygenase | H2O + pinocarveol <-> 2 H(+) + dioxygen + alpha-pinene + 2 e(-) | intracellular | 1.14.-.- | RoseRS_0765 | -
MNXR4546_i: Aldehyde:NAD+ oxidoreductase | H2O + perillyl aldehyde + NAD(+) <-> 2 H(+) + NADH(2-) + perillate | intracellular | 1.2.1.3 | RoseRS_0265 or RoseRS_0829 | -

Genes: RoseRS_0765, RoseRS_0265, RoseRS_0829